One subsystem of Penicillium flavigenum (RamanLab/Metabolic-Modelling-of-the-ISS-Microbiome), a genome-scale metabolic model of Penicillium flavigenum: 9 reactions and 6 genes.
The model file names no subsystems; reactions are grouped by the subsystem or pathway that their identifiers have in BiGG, VMH, KEGG or MetaCyc, so a group may be only a fragment of its pathway.

- L-Glutamate1-semialdehyde => 5-Aminolevulinate in the cytosol. (S)-4-Amino-5-oxopentanoate 4,5-aminomutase (EC 5.4.3.8), encoded by PENFLA_c022G00913.
- 2 5-Aminolevulinate => 2 H2O + Porphobilinogen in the cytosol. 5-aminolevulinate hydro-lyase (adding 5-aminolevulinate and cyclizing; porphobilinogen-forming) (EC 4.2.1.24), encoded by PENFLA_c039G03349.
- H2O + 4 Porphobilinogen => Hydroxymethylbilane + 4 NH3 in the cytosol. porphobilinogen:(4-[2-carboxyethyl]-3-[carboxymethyl]pyrrol-2-yl)methyltransferase (hydrolysing) (EC 4.3.1.8, 2.5.1.61), encoded by PENFLA_c001G05283.
- Hydroxymethylbilane => H2O + UroporphyrinogenIII in the cytosol. Hydroxymethylbilane hydro-lyase(cyclizing) (EC 4.2.1.75), encoded by PENFLA_c049G01016.
- UroporphyrinogenIII => 4 CO2 + CoproporphyrinogenIII in the cytosol. Uroporphyrinogen-III carboxy-lyase (EC 4.1.1.37), encoded by PENFLA_c035G06696.
- hemeO => hemeA in the m0. cytochrome oxidase assembly factor COX15, encoded by PENFLA_c004G06429.
- Heme + 2 H+ => Protoporphyrin + Fe2+ in the cytosol. protoheme ferro-lyase (protoporphyrin-forming) (EC 4.99.1.1), no gene assigned.
- 2 Protoporphyrin + 6 H2O => 2 ProtoporphyrinogenIX + 3 O2 in the cytosol. Protoporphyrinogen-IX:oxygen oxidoreductase (EC 1.3.3.4), no gene assigned.
- Sirohydrochlorin + Fe2+ => Siroheme + 2 H+ in the cytosol. S-Adenosyl-L-methionine:uroporphyrin-III C-methyltransferase (EC 4.99.1.4), no gene assigned.

Genes: PENFLA_c022G00913, PENFLA_c004G06429, PENFLA_c035G06696, PENFLA_c001G05283, PENFLA_c049G01016, PENFLA_c039G03349

Subsystem: Porphyrin and chlorophyll metabolism